Cardiolipin Biosynthesis CL(a-15:0/21:0/i-21:0/i-24:0) (SMP0339024)

Organism: Mus musculus
Category: Metabolite Pathway / Metabolic

Summary:
Cardiolipin (CL) is an important component of the inner mitochondrial membrane where it constitutes about 20% of the total lipid composition. It is essential for the optimal function of numerous enzymes that are involved in mitochondrial energy metabolism (Wikipedia). Cardiolipin biosynthesis occurs mainly in the mitochondria, but there also exists an alternative synthesis route for CDP-diacylglycerol that takes place in the endoplasmic reticulum. This second route may supplement this pathway. All membrane-localized enzymes are coloured dark green in the image. First, dihydroxyacetone phosphate (or glycerone phosphate) from glycolysis is used by the cytosolic enzyme glycerol-3-phosphate dehydrogenase [NAD(+)] to synthesize sn-glycerol 3-phosphate. Second, the mitochondrial outer membrane enzyme glycerol-3-phosphate acyltransferase esterifies an acyl-group to the sn-1 position of sn-glycerol 3-phosphate to form 1-acyl-sn-glycerol 3-phosphate (lysophosphatidic acid or LPA). Third, the enzyme 1-acyl-sn-glycerol-3-phosphate acyltransferase converts LPA into phosphatidic acid (PA or 1,2-diacyl-sn-glycerol 3-phosphate) by esterifying an acyl-group to the sn-2 position of the glycerol backbone. PA is then transferred to the inner mitochondrial membrane to continue cardiolipin synthesis. Fourth, magnesium-dependent phosphatidate cytidylyltransferase catalyzes the conversion of PA into CDP-diacylglycerol. Fifth, CDP-diacylglycerol--glycerol-3-phosphate 3-phosphatidyltransferase synthesizes phosphatidylglycerophosphate (PGP). Sixth, phosphatidylglycerophosphatase and protein-tyrosine phosphatase dephosphorylates PGP to form phosphatidylglycerol (PG). Last, cardiolipin synthase catalyzes the synthesis of cardiolipin by transferring a phosphatidyl group from a second CDP-diacylglycerol to PG. It requires a divalent metal cation cofactor.

Reactions among these elements:
1. Dihydroxyacetone phosphate + NADH => Glycerol 3-phosphate + NAD; catalysed by Glycerol-3-phosphate dehydrogenase [NAD(+)], cytoplasmic (Gpd1)

Proteins:
Glycerol-3-phosphate dehydrogenase [NAD(+)], cytoplasmic (Gpd1, P13707); Glycerol-3-phosphate dehydrogenase [NAD(+)], cytoplasmic (Gpd1, Q5DTS5); 1-Acyl-sn-glycerol-3-phosphate acyltransferase epsilon (Agpat5, Q9D1E8); 1-acyl-sn-glycerol-3-phosphate acyltransferase epsilon (Agpat5, Q8CGN6); Phosphatidate cytidylyltransferase 2 (Cds2, Q99L43); Phosphatidate cytidylyltransferase 2 (Cds2, Q6NSU1); CDP-diacylglycerol--glycerol-3-phosphate 3-phosphatidyltransferase, mitochondrial (Pgs1, Q8BHF7); CDP-diacylglycerol--glycerol-3-phosphate 3-phosphatidyltransferase, mitochondrial (Pgs1, Q8R4R7); Phosphatidylglycerophosphatase and protein-tyrosine phosphatase 1 (Ptpmt1, Q66GT5); Phosphatidylglycerophosphatase and protein-tyrosine phosphatase 1 (Ptpmt1, Q9D622); Glycerol-3-phosphate acyltransferase; Cardiolipin synthase

Genes in the diagram:
Gpam, Crls1

Metabolites:
Anteisopentadecanoyl-CoA; CDP-DG(i-21:0/i-24:0); Coenzyme A; Cytidine monophosphate; Cytidine triphosphate; Dihydroxyacetone phosphate; Glycerol 3-phosphate; Heneicosanoyl-CoA; Hydrogen Ion; NAD; NADH; PG(16:0/16:0); Phosphate; Pyrophosphate; Water

References:
PMID 3027100, PMID 3755721, PMID 3015943, PMID 1721057, PMID 16682971, PMID 16141072